Pathway: Biosynthesis of amino acids - Shewanella sp. H8
KEGG pathway sheh01230
Organism: Shewanella sp. H8 (Prokaryotes > Bacteria > other Gammaproteobacteria > Shewanella)
Genes are placed on KEGG's reference pathway by orthology. The organism may not use every step.
Class: Pathway map

[Valine/isoleucine biosynthesis, pyruvate => valine / 2-oxobutanoate => isoleucine (module M00019, complete in this genome)]
1) Pyruvate => (S)-2-Acetolactate. (S)-2-Acetolactate + CO2 <=> 2 Pyruvate (R00226, EC 2.2.1.6). Catalysed by acetolactate synthase I/II/III large subunit: ilvG (ABIS04_01930), ABIS04_07895; acetolactate synthase I/III small subunit: ilvN (ABIS04_07890); acetolactate synthase II small subunit: ilvM (ABIS04_01935).
2) (S)-2-Acetolactate <=> 3-Hydroxy-3-methyl-2-oxobutanoic acid (R05071, EC 1.1.1.86). Catalysed by ketol-acid reductoisomerase: ilvC (ABIS04_01925).
3) 3-Hydroxy-3-methyl-2-oxobutanoic acid => (R)-2,3-Dihydroxy-3-methylbutanoate. (R)-2,3-Dihydroxy-3-methylbutanoate + NADP+ <=> 3-Hydroxy-3-methyl-2-oxobutanoic acid + NADPH + H+ (R04440, EC 1.1.1.86). Catalysed by ketol-acid reductoisomerase: ilvC.
Alternative to steps 2-3: (S)-2-Acetolactate => (R)-2,3-Dihydroxy-3-methylbutanoate. (R)-2,3-Dihydroxy-3-methylbutanoate + NADP+ <=> (S)-2-Acetolactate + NADPH + H+ (R04439, EC 1.1.1.86). Catalysed by ketol-acid reductoisomerase: ilvC.
4) (R)-2,3-Dihydroxy-3-methylbutanoate => 3-Methyl-2-oxobutanoic acid. (R)-2,3-Dihydroxy-3-methylbutanoate <=> 3-Methyl-2-oxobutanoic acid + H2O (R04441, EC 4.2.1.9). Catalysed by dihydroxy-acid dehydratase: ilvD (ABIS04_01940).
5) 3-Methyl-2-oxobutanoic acid <=> L-Valine. L-Valine + 2-Oxoglutarate <=> 3-Methyl-2-oxobutanoic acid + L-Glutamate (R01214, EC 2.6.1.42). Catalysed by branched-chain amino acid aminotransferase: ABIS04_01890.
6) New starting compound: 2-Oxobutanoate => (S)-2-Aceto-2-hydroxybutanoate. Pyruvate + 2-Oxobutanoate <=> (S)-2-Aceto-2-hydroxybutanoate + CO2 (R08648, EC 2.2.1.6). Catalysed by acetolactate synthase I/II/III large subunit: ilvG, ABIS04_07895; acetolactate synthase I/III small subunit: ilvN; acetolactate synthase II small subunit: ilvM.
7) (S)-2-Aceto-2-hydroxybutanoate <=> (R)-3-Hydroxy-3-methyl-2-oxopentanoate (R05069, EC 1.1.1.86). Catalysed by ketol-acid reductoisomerase: ilvC.
8) (R)-3-Hydroxy-3-methyl-2-oxopentanoate => (R)-2,3-Dihydroxy-3-methylpentanoate. (R)-2,3-Dihydroxy-3-methylpentanoate + NADP+ <=> (R)-3-Hydroxy-3-methyl-2-oxopentanoate + NADPH + H+ (R05068, EC 1.1.1.86). Catalysed by ketol-acid reductoisomerase: ilvC.
9) (R)-2,3-Dihydroxy-3-methylpentanoate => (S)-3-Methyl-2-oxopentanoic acid. (R)-2,3-Dihydroxy-3-methylpentanoate <=> (S)-3-Methyl-2-oxopentanoic acid + H2O (R05070, EC 4.2.1.9). Catalysed by dihydroxy-acid dehydratase: ilvD.
10) (S)-3-Methyl-2-oxopentanoic acid <=> L-Isoleucine. L-Isoleucine + 2-Oxoglutarate <=> (S)-3-Methyl-2-oxopentanoic acid + L-Glutamate (R02199, EC 2.6.1.42). Catalysed by branched-chain amino acid aminotransferase: ABIS04_01890.

[Lysine biosynthesis, succinyl-DAP pathway, aspartate => lysine (module M00016, complete in this genome)]
1) L-Aspartate => 4-Phospho-L-aspartate. ATP + L-Aspartate <=> ADP + 4-Phospho-L-aspartate (R00480, EC 2.7.2.4). Catalysed by aspartate kinase: lysC (ABIS04_02560); bifunctional aspartokinase / homoserine dehydrogenase 1: thrA (ABIS04_04965); bifunctional aspartokinase / homoserine dehydrogenase 2: ABIS04_16970.
2) 4-Phospho-L-aspartate => L-Aspartate 4-semialdehyde. L-Aspartate 4-semialdehyde + Orthophosphate + NADP+ <=> 4-Phospho-L-aspartate + NADPH + H+ (R02291, EC 1.2.1.11). Catalysed by aspartate-semialdehyde dehydrogenase: ABIS04_12110.
3) L-Aspartate 4-semialdehyde => (2S,4S)-4-Hydroxy-2,3,4,5-tetrahydrodipicolinate. L-Aspartate 4-semialdehyde + Pyruvate <=> (2S,4S)-4-Hydroxy-2,3,4,5-tetrahydrodipicolinate + H2O (R10147, EC 4.3.3.7). Catalysed by 4-hydroxy-tetrahydrodipicolinate synthase: dapA (ABIS04_10170).
4) (2S,4S)-4-Hydroxy-2,3,4,5-tetrahydrodipicolinate => 2,3,4,5-Tetrahydrodipicolinate. 2,3,4,5-Tetrahydrodipicolinate + NAD+ + H2O <=> (2S,4S)-4-Hydroxy-2,3,4,5-tetrahydrodipicolinate + NADH + H+ (R04198, EC 1.17.1.8). Catalysed by 4-hydroxy-tetrahydrodipicolinate reductase: dapB (ABIS04_14320). Alternatively: 2,3,4,5-Tetrahydrodipicolinate + NADP+ + H2O <=> (2S,4S)-4-Hydroxy-2,3,4,5-tetrahydrodipicolinate + NADPH + H+ (R04199, EC 1.17.1.8). Catalysed by 4-hydroxy-tetrahydrodipicolinate reductase: dapB.
5) 2,3,4,5-Tetrahydrodipicolinate => N-Succinyl-2-L-amino-6-oxoheptanedioate. Succinyl-CoA + 2,3,4,5-Tetrahydrodipicolinate + H2O <=> CoA + N-Succinyl-2-L-amino-6-oxoheptanedioate (R04365, EC 2.3.1.117). Catalysed by 2,3,4,5-tetrahydropyridine-2,6-dicarboxylate N-succinyltransferase: dapD (ABIS04_12740).
6) N-Succinyl-2-L-amino-6-oxoheptanedioate => N-Succinyl-LL-2,6-diaminoheptanedioate. N-Succinyl-LL-2,6-diaminoheptanedioate + 2-Oxoglutarate <=> N-Succinyl-2-L-amino-6-oxoheptanedioate + L-Glutamate (R04475, EC 2.6.1.17). Catalysed by acetylornithine/N-succinyldiaminopimelate aminotransferase: ABIS04_15955.
7) N-Succinyl-LL-2,6-diaminoheptanedioate => LL-2,6-Diaminoheptanedioate. N-Succinyl-LL-2,6-diaminoheptanedioate + H2O <=> Succinate + LL-2,6-Diaminoheptanedioate (R02734, EC 3.5.1.18). Catalysed by succinyl-diaminopimelate desuccinylase: dapE (ABIS04_08290).
8) LL-2,6-Diaminoheptanedioate <=> meso-2,6-Diaminoheptanedioate (R02735, EC 5.1.1.7). Catalysed by diaminopimelate epimerase: dapF (ABIS04_02115).
9) meso-2,6-Diaminoheptanedioate => L-Lysine. meso-2,6-Diaminoheptanedioate <=> L-Lysine + CO2 (R00451, EC 4.1.1.20). Catalysed by diaminopimelate decarboxylase: lysA (ABIS04_02110).

[Methionine biosynthesis, aspartate => homoserine => methionine (module M00017, complete in this genome)]
1) L-Aspartate => 4-Phospho-L-aspartate. Reaction R00480 (lysC, thrA, ABIS04_16970), as in step 1 of module M00016.
2) 4-Phospho-L-aspartate => L-Aspartate 4-semialdehyde. Reaction R02291 (ABIS04_12110), as in step 2 of module M00016.
3) L-Aspartate 4-semialdehyde => L-Homoserine. L-Homoserine + NAD+ <=> L-Aspartate 4-semialdehyde + NADH + H+ (R01773, EC 1.1.1.3). Catalysed by bifunctional aspartokinase / homoserine dehydrogenase 1: thrA; bifunctional aspartokinase / homoserine dehydrogenase 2: ABIS04_16970. Alternatively: L-Homoserine + NADP+ <=> L-Aspartate 4-semialdehyde + NADPH + H+ (R01775, EC 1.1.1.3). Catalysed by bifunctional aspartokinase / homoserine dehydrogenase 1: thrA; bifunctional aspartokinase / homoserine dehydrogenase 2: ABIS04_16970.
4) L-Homoserine => O-Succinyl-L-homoserine. Succinyl-CoA + L-Homoserine <=> CoA + O-Succinyl-L-homoserine (R01777, EC 2.3.1.46). Catalysed by homoserine O-succinyltransferase/O-acetyltransferase: metA (ABIS04_12410).
5) O-Succinyl-L-homoserine => L-Cystathionine. O-Succinyl-L-homoserine + L-Cysteine <=> L-Cystathionine + Succinate (R03260, EC 2.5.1.48). Catalysed by cystathionine gamma-synthase: metB (ABIS04_16975).
6) From the product of step 3: L-Homoserine => O-Phospho-L-homoserine. ATP + L-Homoserine <=> ADP + O-Phospho-L-homoserine (R01771, EC 2.7.1.39). Catalysed by homoserine kinase: thrB (ABIS04_04970).
7) O-Phospho-L-homoserine => L-Cystathionine. Reaction R13363. No gene is listed for this step.
8) L-Cystathionine => L-Homocysteine. L-Cystathionine + H2O <=> L-Homocysteine + Ammonia + Pyruvate (R01286, EC 4.4.1.13). Catalysed by cysteine-S-conjugate beta-lyase: ABIS04_07855.
9) L-Homocysteine => L-Methionine. 5-Methyltetrahydrofolate + L-Homocysteine <=> Tetrahydrofolate + L-Methionine (R00946, EC 2.1.1.13). Catalysed by 5-methyltetrahydrofolate--homocysteine methyltransferase: metH (ABIS04_14810). Alternatively: 5-Methyltetrahydropteroyltri-L-glutamate + L-Homocysteine <=> Tetrahydropteroyltri-L-glutamate + L-Methionine (R04405, EC 2.1.1.14). Catalysed by 5-methyltetrahydropteroyltriglutamate--homocysteine methyltransferase: metE (ABIS04_14970).

[Histidine biosynthesis, PRPP => histidine (module M00026, complete in this genome)]
1) 5-Phospho-alpha-D-ribose 1-diphosphate => 1-(5-Phospho-D-ribosyl)-ATP. 1-(5-Phospho-D-ribosyl)-ATP + Diphosphate <=> ATP + 5-Phospho-alpha-D-ribose 1-diphosphate (R01071, EC 2.4.2.17). Catalysed by ATP phosphoribosyltransferase: hisG (ABIS04_08080).
2) 1-(5-Phospho-D-ribosyl)-ATP => Phosphoribosyl-AMP. 1-(5-Phospho-D-ribosyl)-ATP + H2O <=> Phosphoribosyl-AMP + Diphosphate (R04035, EC 3.6.1.31). Catalysed by phosphoribosyl-AMP cyclohydrolase / phosphoribosyl-ATP pyrophosphohydrolase: hisIE (ABIS04_08045).
3) Phosphoribosyl-AMP => 5-(5-Phospho-D-ribosylaminoformimino)-1-(5-phosphoribosyl)-imidazole-4-carboxamide. Phosphoribosyl-AMP + H2O <=> 5-(5-Phospho-D-ribosylaminoformimino)-1-(5-phosphoribosyl)-imidazole-4-carboxamide (R04037, EC 3.5.4.19). Catalysed by phosphoribosyl-AMP cyclohydrolase / phosphoribosyl-ATP pyrophosphohydrolase: hisIE.
4) 5-(5-Phospho-D-ribosylaminoformimino)-1-(5-phosphoribosyl)-imidazole-4-carboxamide <=> N-(5'-Phospho-D-1'-ribulosylformimino)-5-amino-1-(5''-phospho-D-ribosyl)-4-imidazolecarboxamide (R04640, EC 5.3.1.16). Catalysed by phosphoribosylformimino-5-aminoimidazole carboxamide ribotide isomerase: hisA (ABIS04_08055).
5) N-(5'-Phospho-D-1'-ribulosylformimino)-5-amino-1-(5''-phospho-D-ribosyl)-4-imidazolecarboxamide => D-erythro-1-(Imidazol-4-yl)glycerol 3-phosphate. N-(5'-Phospho-D-1'-ribulosylformimino)-5-amino-1-(5''-phospho-D-ribosyl)-4-imidazolecarboxamide + L-Glutamine <=> D-erythro-1-(Imidazol-4-yl)glycerol 3-phosphate + 1-(5'-Phosphoribosyl)-5-amino-4-imidazolecarboxamide + L-Glutamate (R04558, EC 4.3.2.10). Catalysed by imidazole glycerol-phosphate synthase subunit HisF: hisF (ABIS04_08050); imidazole glycerol-phosphate synthase subunit HisH: hisH (ABIS04_08060).
6) D-erythro-1-(Imidazol-4-yl)glycerol 3-phosphate => 3-(Imidazol-4-yl)-2-oxopropyl phosphate. D-erythro-1-(Imidazol-4-yl)glycerol 3-phosphate <=> 3-(Imidazol-4-yl)-2-oxopropyl phosphate + H2O (R03457, EC 4.2.1.19). Catalysed by imidazoleglycerol-phosphate dehydratase / histidinol-phosphatase: hisB (ABIS04_08065).
7) 3-(Imidazol-4-yl)-2-oxopropyl phosphate => L-Histidinol phosphate. L-Histidinol phosphate + 2-Oxoglutarate <=> 3-(Imidazol-4-yl)-2-oxopropyl phosphate + L-Glutamate (R03243, EC 2.6.1.9). Catalysed by histidinol-phosphate aminotransferase: hisC (ABIS04_08070).
8) L-Histidinol phosphate => L-Histidinol. L-Histidinol phosphate + H2O <=> L-Histidinol + Orthophosphate (R03013, EC 3.1.3.15). Catalysed by imidazoleglycerol-phosphate dehydratase / histidinol-phosphatase: hisB.
9) L-Histidinol => L-Histidinal. L-Histidinol + NAD+ <=> L-Histidinal + NADH + H+ (R03012, EC 1.1.1.23). Catalysed by histidinol dehydrogenase: hisD (ABIS04_08075).
10) L-Histidinal => L-Histidine. L-Histidinal + H2O + NAD+ <=> L-Histidine + NADH + H+ (R01163, EC 1.1.1.23). Catalysed by histidinol dehydrogenase: hisD.

[Shikimate pathway, phosphoenolpyruvate + erythrose-4P => chorismate (module M00022, complete in this genome)]
1) Phosphoenolpyruvate + D-Erythrose 4-phosphate => 2-Dehydro-3-deoxy-D-arabino-heptonate 7-phosphate. Phosphoenolpyruvate + D-Erythrose 4-phosphate + H2O <=> 2-Dehydro-3-deoxy-D-arabino-heptonate 7-phosphate + Orthophosphate (R01826, EC 2.5.1.54). Catalysed by 3-deoxy-7-phosphoheptulonate synthase: ABIS04_04915, ABIS04_10930, aroG (ABIS04_15590).
2) 2-Dehydro-3-deoxy-D-arabino-heptonate 7-phosphate => 3-Dehydroquinate. 2-Dehydro-3-deoxy-D-arabino-heptonate 7-phosphate <=> 3-Dehydroquinate + Orthophosphate (R03083, EC 4.2.3.4). Catalysed by 3-dehydroquinate synthase: aroB (ABIS04_01700).
3) 3-Dehydroquinate => 3-Dehydroshikimate. 3-Dehydroquinate <=> 3-Dehydroshikimate + H2O (R03084, EC 4.2.1.10). Catalysed by 3-dehydroquinate dehydratase II: aroQ (ABIS04_17215).
4) 3-Dehydroshikimate => Shikimate. Shikimate + NADP+ <=> 3-Dehydroshikimate + NADPH + H+ (R02413, EC 1.1.1.25). Catalysed by shikimate dehydrogenase: aroE (ABIS04_00170).
5) Shikimate => Shikimate 3-phosphate. ATP + Shikimate <=> ADP + Shikimate 3-phosphate (R02412, EC 2.7.1.71). Catalysed by shikimate kinase: aroK (ABIS04_01695).
6) Shikimate 3-phosphate => 5-O-(1-Carboxyvinyl)-3-phosphoshikimate. Phosphoenolpyruvate + Shikimate 3-phosphate <=> Orthophosphate + 5-O-(1-Carboxyvinyl)-3-phosphoshikimate (R03460, EC 2.5.1.19). Catalysed by 3-phosphoshikimate 1-carboxyvinyltransferase: aroA (ABIS04_08945).
7) 5-O-(1-Carboxyvinyl)-3-phosphoshikimate => Chorismate. 5-O-(1-Carboxyvinyl)-3-phosphoshikimate <=> Chorismate + Orthophosphate (R01714, EC 4.2.3.5). Catalysed by chorismate synthase: aroC (ABIS04_06180).

[Tryptophan biosynthesis, chorismate => tryptophan (module M00023, complete in this genome)]
1) Chorismate => Anthranilate. Chorismate + Ammonia <=> Anthranilate + Pyruvate + H2O (R00985, EC 4.1.3.27). Catalysed by anthranilate synthase component I: ABIS04_11875; anthranilate synthase component II: ABIS04_11880. Alternatively: Chorismate + L-Glutamine <=> Anthranilate + Pyruvate + L-Glutamate (R00986, EC 4.1.3.27). Catalysed by anthranilate synthase component I: ABIS04_11875; anthranilate synthase component II: ABIS04_11880.
2) Anthranilate => N-(5-Phospho-D-ribosyl)anthranilate. N-(5-Phospho-D-ribosyl)anthranilate + Diphosphate <=> Anthranilate + 5-Phospho-alpha-D-ribose 1-diphosphate (R01073, EC 2.4.2.18). Catalysed by anthranilate phosphoribosyltransferase: trpD (ABIS04_11885).
3) N-(5-Phospho-D-ribosyl)anthranilate <=> 1-(2-Carboxyphenylamino)-1-deoxy-D-ribulose 5-phosphate (R03509, EC 5.3.1.24). Catalysed by indole-3-glycerol phosphate synthase / phosphoribosylanthranilate isomerase: trpCF (ABIS04_11890).
4) 1-(2-Carboxyphenylamino)-1-deoxy-D-ribulose 5-phosphate => Indoleglycerol phosphate. 1-(2-Carboxyphenylamino)-1-deoxy-D-ribulose 5-phosphate <=> Indoleglycerol phosphate + CO2 + H2O (R03508, EC 4.1.1.48). Catalysed by indole-3-glycerol phosphate synthase / phosphoribosylanthranilate isomerase: trpCF.
5) Indoleglycerol phosphate => L-Tryptophan. L-Serine + Indoleglycerol phosphate <=> L-Tryptophan + D-Glyceraldehyde 3-phosphate + H2O (R02722, EC 4.2.1.20). Catalysed by tryptophan synthase alpha chain: trpA (ABIS04_11900); tryptophan synthase beta chain: trpB (ABIS04_11895).

[Glycolysis, core module involving three-carbon compounds (module M00002, complete in this genome)]
1) Glycerone phosphate <=> D-Glyceraldehyde 3-phosphate. D-Glyceraldehyde 3-phosphate <=> Glycerone phosphate (R01015, EC 5.3.1.1). Catalysed by triosephosphate isomerase (TIM): tpiA (ABIS04_14260).
2) D-Glyceraldehyde 3-phosphate <=> 3-Phospho-D-glyceroyl phosphate. D-Glyceraldehyde 3-phosphate + Orthophosphate + NAD+ <=> 3-Phospho-D-glyceroyl phosphate + NADH + H+ (R01061, EC 1.2.1.12). Catalysed by glyceraldehyde 3-phosphate dehydrogenase (phosphorylating): ABIS04_09795, gap (ABIS04_09805).
3) 3-Phospho-D-glyceroyl phosphate <=> 3-Phospho-D-glycerate. ATP + 3-Phospho-D-glycerate <=> ADP + 3-Phospho-D-glyceroyl phosphate (R01512, EC 2.7.2.3). Catalysed by phosphoglycerate kinase: ABIS04_15485.
4) 3-Phospho-D-glycerate <=> 2-Phospho-D-glycerate. 2-Phospho-D-glycerate <=> 3-Phospho-D-glycerate (R01518, EC 5.4.2.12). Catalysed by 2,3-bisphosphoglycerate-independent phosphoglycerate mutase: gpmM (ABIS04_18850).
5) 2-Phospho-D-glycerate <=> Phosphoenolpyruvate. 2-Phospho-D-glycerate <=> Phosphoenolpyruvate + H2O (R00658, EC 4.2.1.11). Catalysed by enolase 1/2/3: eno (ABIS04_07690), eno (ABIS04_13955).
6) Phosphoenolpyruvate => Pyruvate. ATP + Pyruvate <=> ADP + Phosphoenolpyruvate (R00200, EC 2.7.1.40). Catalysed by pyruvate kinase: pyk (ABIS04_10035).

[Ornithine biosynthesis, glutamate => ornithine (module M00028, complete in this genome)]
1) L-Glutamate => N-Acetyl-L-glutamate. Acetyl-CoA + L-Glutamate <=> CoA + N-Acetyl-L-glutamate (R00259, EC 2.3.1.1). Catalysed by amino-acid N-acetyltransferase: argA (ABIS04_00500).
2) N-Acetyl-L-glutamate => N-Acetyl-L-glutamate 5-phosphate. ATP + N-Acetyl-L-glutamate <=> ADP + N-Acetyl-L-glutamate 5-phosphate (R02649, EC 2.7.2.8). Catalysed by acetylglutamate kinase: argB (ABIS04_00815).
3) N-Acetyl-L-glutamate 5-phosphate => N-Acetyl-L-glutamate 5-semialdehyde. N-Acetyl-L-glutamate 5-semialdehyde + Orthophosphate + NADP+ <=> N-Acetyl-L-glutamate 5-phosphate + NADPH + H+ (R03443, EC 1.2.1.38). Catalysed by N-acetyl-gamma-glutamyl-phosphate reductase: argC (ABIS04_00810).
4) N-Acetyl-L-glutamate 5-semialdehyde => N-Acetylornithine. N-Acetylornithine + 2-Oxoglutarate <=> N-Acetyl-L-glutamate 5-semialdehyde + L-Glutamate (R02283, EC 2.6.1.11). Catalysed by acetylornithine/N-succinyldiaminopimelate aminotransferase: ABIS04_15955.
5) N-Acetylornithine => L-Ornithine. N-Acetylornithine + H2O <=> Acetate + L-Ornithine (R00669, EC 3.5.1.16). Catalysed by acetylornithine deacetylase: argE (ABIS04_00805).

[Pentose phosphate pathway, non-oxidative phase, fructose-6P => ribose-5P (module M00007, complete in this genome)]
1) D-Fructose 6-phosphate + D-Glyceraldehyde 3-phosphate <=> D-Erythrose 4-phosphate + D-Xylulose 5-phosphate (R01067, EC 2.2.1.1). Catalysed by transketolase: tkt (ABIS04_15495).
2) D-Erythrose 4-phosphate + D-Fructose 6-phosphate <=> Sedoheptulose 7-phosphate + D-Glyceraldehyde 3-phosphate. Sedoheptulose 7-phosphate + D-Glyceraldehyde 3-phosphate <=> D-Erythrose 4-phosphate + D-Fructose 6-phosphate (R08575, EC 2.2.1.2). Catalysed by transaldolase: tal (ABIS04_04995).
3) Sedoheptulose 7-phosphate + D-Glyceraldehyde 3-phosphate <=> D-Ribose 5-phosphate + D-Xylulose 5-phosphate (R01641, EC 2.2.1.1). Catalysed by transketolase: tkt.
4) D-Xylulose 5-phosphate <=> D-Ribulose 5-phosphate. D-Ribulose 5-phosphate <=> D-Xylulose 5-phosphate (R01529, EC 5.1.3.1). Catalysed by ribulose-phosphate 3-epimerase: rpe (ABIS04_01725).
5) D-Ribulose 5-phosphate <=> D-Ribose 5-phosphate. D-Ribose 5-phosphate <=> D-Ribulose 5-phosphate (R01056, EC 5.3.1.6). Catalysed by ribose 5-phosphate isomerase A: rpiA (ABIS04_14890).

[Citrate cycle, first carbon oxidation, oxaloacetate => 2-oxoglutarate (module M00010, complete in this genome)]
1) Oxaloacetate + Acetyl-CoA => Citrate. Citrate + CoA <=> Acetyl-CoA + H2O + Oxaloacetate (R00351, EC 2.3.3.1, 2.3.3.5). Catalysed by citrate synthase: ABIS04_11180; 2-methylcitrate synthase: prpC (ABIS04_10200).
2) Citrate => Isocitrate. Citrate <=> cis-Aconitate + H2O (R01325, EC 4.2.1.3). Catalysed by aconitate hydratase 2 / 2-methylisocitrate dehydratase: acnB (ABIS04_18105); aconitate hydratase A / 2-methylisocitrate dehydratase: acnA (ABIS04_01010). Then: Isocitrate <=> cis-Aconitate + H2O (R01900, EC 4.2.1.3). Catalysed by aconitate hydratase 2 / 2-methylisocitrate dehydratase: acnB; aconitate hydratase A / 2-methylisocitrate dehydratase: acnA. Alternatively: Citrate <=> Isocitrate (R01324, EC 4.2.1.3). Catalysed by aconitate hydratase 2 / 2-methylisocitrate dehydratase: acnB; aconitate hydratase A / 2-methylisocitrate dehydratase: acnA.
3) Isocitrate => 2-Oxoglutarate. Isocitrate + NADP+ <=> Oxalosuccinate + NADPH + H+ (R01899, EC 1.1.1.42). Catalysed by isocitrate dehydrogenase: ABIS04_10765. Then: Oxalosuccinate <=> 2-Oxoglutarate + CO2 (R00268, EC 1.1.1.42). Catalysed by isocitrate dehydrogenase: ABIS04_10765. Alternatively: Isocitrate + NADP+ <=> 2-Oxoglutarate + CO2 + NADPH + H+ (R00267, EC 1.1.1.42). Catalysed by isocitrate dehydrogenase: ABIS04_10765. Alternatively: Isocitrate + NAD+ <=> 2-Oxoglutarate + CO2 + NADH + H+ (R00709, EC 1.1.1.41). Catalysed by isocitrate dehydrogenase (NAD+): ABIS04_05600.

[Serine biosynthesis, glycerate-3P => serine (module M00020, complete in this genome)]
1) 3-Phospho-D-glycerate <=> 3-Phosphonooxypyruvate. 3-Phospho-D-glycerate + NAD+ <=> 3-Phosphonooxypyruvate + NADH + H+ (R01513, EC 1.1.1.95). Catalysed by D-3-phosphoglycerate dehydrogenase / 2-oxoglutarate reductase: serA (ABIS04_02720).
2) 3-Phosphonooxypyruvate <=> O-Phospho-L-serine. O-Phospho-L-serine + 2-Oxoglutarate <=> 3-Phosphonooxypyruvate + L-Glutamate (R04173, EC 2.6.1.52). Catalysed by phosphoserine aminotransferase: serC (ABIS04_08915).
3) O-Phospho-L-serine => L-Serine. O-Phospho-L-serine + H2O <=> L-Serine + Orthophosphate (R00582, EC 3.1.3.3). Catalysed by phosphoserine phosphatase: serB (ABIS04_14150).

[Phenylalanine biosynthesis, chorismate => phenylpyruvate => phenylalanine (module M00024, complete in this genome)]
1) Chorismate <=> Prephenate (R01715, EC 5.4.99.5). Catalysed by chorismate mutase / prephenate dehydratase: ABIS04_04930; chorismate mutase / prephenate dehydrogenase: tyrA (ABIS04_04920).
2) Prephenate => Phenylpyruvate. Prephenate <=> Phenylpyruvate + H2O + CO2 (R01373, EC 4.2.1.51). Catalysed by chorismate mutase / prephenate dehydratase: ABIS04_04930.
3) Phenylpyruvate => L-Phenylalanine. L-Phenylalanine + 2-Oxoglutarate <=> Phenylpyruvate + L-Glutamate (R00694, EC 2.6.1.1, 2.6.1.57, 2.6.1.9). Catalysed by aspartate aminotransferase: ABIS04_08940; histidinol-phosphate aminotransferase: hisC; aromatic-amino-acid transaminase: ABIS04_09450.

[Tyrosine biosynthesis, chorismate => HPP => tyrosine (module M00025, complete in this genome)]
1) Chorismate => Prephenate. Reaction R01715 (ABIS04_04930, tyrA), as in step 1 of module M00024.
2) Prephenate => 3-(4-Hydroxyphenyl)pyruvate. Prephenate + NAD+ <=> 3-(4-Hydroxyphenyl)pyruvate + CO2 + NADH + H+ (R01728, EC 1.3.1.12). Catalysed by chorismate mutase / prephenate dehydrogenase: tyrA.
3) 3-(4-Hydroxyphenyl)pyruvate => L-Tyrosine. L-Tyrosine + 2-Oxoglutarate <=> 3-(4-Hydroxyphenyl)pyruvate + L-Glutamate (R00734, EC 2.6.1.1, 2.6.1.57, 2.6.1.9). Catalysed by aspartate aminotransferase: ABIS04_08940; histidinol-phosphate aminotransferase: hisC; aromatic-amino-acid transaminase: ABIS04_09450.

[Proline biosynthesis, glutamate => proline (module M00015, complete in this genome)]
1) L-Glutamate => L-Glutamyl 5-phosphate. ATP + L-Glutamate <=> ADP + L-Glutamyl 5-phosphate (R00239, EC 2.7.2.11). Catalysed by glutamate 5-kinase: proB (ABIS04_14355), proB (ABIS04_15240).
2) L-Glutamyl 5-phosphate => L-Glutamate 5-semialdehyde. L-Glutamate 5-semialdehyde + Orthophosphate + NADP+ <=> L-Glutamyl 5-phosphate + NADPH + H+ (R03313, EC 1.2.1.41). Catalysed by glutamate-5-semialdehyde dehydrogenase: ABIS04_14350, ABIS04_15245.
3) L-Glutamate 5-semialdehyde => (S)-1-Pyrroline-5-carboxylate. L-Glutamate 5-semialdehyde <=> (S)-1-Pyrroline-5-carboxylate + H2O (R03314). Non-enzymatic.
4) (S)-1-Pyrroline-5-carboxylate => L-Proline. L-Proline + NADP+ <=> (S)-1-Pyrroline-5-carboxylate + NADPH + H+ (R01251, EC 1.5.1.2). Catalysed by pyrroline-5-carboxylate reductase: proC (ABIS04_05195).

[Arginine biosynthesis, ornithine => arginine (module M00844, complete in this genome)]
1) Carbamoyl phosphate + L-Ornithine => L-Citrulline. Carbamoyl phosphate + L-Ornithine <=> Orthophosphate + L-Citrulline (R01398, EC 2.1.3.3). Catalysed by ornithine carbamoyltransferase: ABIS04_00820.
2) L-Citrulline + L-Aspartate => N-(L-Arginino)succinate. ATP + L-Citrulline + L-Aspartate <=> AMP + Diphosphate + N-(L-Arginino)succinate (R01954, EC 6.3.4.5). Catalysed by argininosuccinate synthase: ABIS04_00825.
3) N-(L-Arginino)succinate => L-Arginine + Fumarate. N-(L-Arginino)succinate <=> Fumarate + L-Arginine (R01086, EC 4.3.2.1). Catalysed by argininosuccinate lyase: argH (ABIS04_00830).

[Cysteine biosynthesis, serine => cysteine (module M00021, complete in this genome)]
1) L-Serine => O-Acetyl-L-serine. L-Serine + Acetyl-CoA <=> O-Acetyl-L-serine + CoA (R00586, EC 2.3.1.30). Catalysed by serine O-acetyltransferase: cysE (ABIS04_07335).
2) O-Acetyl-L-serine + Hydrogen sulfide => L-Cysteine. O-Acetyl-L-serine + Hydrogen sulfide <=> L-Cysteine + Acetate (R00897, EC 2.5.1.47). Catalysed by cysteine synthase: cysK (ABIS04_07050), ABIS04_10095.

[Isoleucine biosynthesis, pyruvate => 2-oxobutanoate (module M00535, partly present)]
1) Pyruvate => (R)-2-Methylmalate. Reaction R07399. No gene is listed for this step.
2) (R)-2-Methylmalate => 2-Methylmaleate. (R)-2-Methylmalate <=> 2-Methylmaleate + H2O (R03896, EC 4.2.1.35). Catalysed by 3-isopropylmalate/(R)-2-methylmalate dehydratase large subunit: leuC (ABIS04_00535); 3-isopropylmalate/(R)-2-methylmalate dehydratase small subunit: leuD (ABIS04_00540).
3) 2-Methylmaleate => D-erythro-3-Methylmalate. 2-Methylmaleate + H2O <=> D-erythro-3-Methylmalate (R03898, EC 4.2.1.35). Catalysed by 3-isopropylmalate/(R)-2-methylmalate dehydratase large subunit: leuC; 3-isopropylmalate/(R)-2-methylmalate dehydratase small subunit: leuD.
4) D-erythro-3-Methylmalate => 2-Oxobutanoate. 2-Oxobutanoate + CO2 + NADH + H+ <=> D-erythro-3-Methylmalate + NAD+ (R00994, EC 1.1.1.85). Catalysed by 3-isopropylmalate dehydrogenase: leuB (ABIS04_00530).

[Cysteine biosynthesis, methionine => cysteine (module M00609, partly present)]
1) L-Methionine => S-Adenosyl-L-methionine. Orthophosphate + Diphosphate + S-Adenosyl-L-methionine <=> ATP + L-Methionine + H2O (R00177, EC 2.5.1.6). Catalysed by S-adenosylmethionine synthetase: metK (ABIS04_15500).
2) S-Adenosyl-L-methionine => S-Adenosyl-L-homocysteine. Reaction R10404. No gene is listed for this step.
3) S-Adenosyl-L-homocysteine => S-Ribosyl-L-homocysteine. S-Adenosyl-L-homocysteine + H2O <=> S-Ribosyl-L-homocysteine + Adenine (R00194, EC 3.2.2.9). Catalysed by adenosylhomocysteine nucleosidase: ABIS04_04670.
4) S-Ribosyl-L-homocysteine => L-Homocysteine. S-Ribosyl-L-homocysteine <=> (S)-4,5-Dihydroxypentane-2,3-dione + L-Homocysteine (R01291, EC 4.4.1.21). Catalysed by S-ribosylhomocysteine lyase: luxS (ABIS04_14435).
5) L-Homocysteine => L-Cystathionine. Reaction R10305. No gene is listed for this step.
6) L-Cystathionine => L-Cysteine. Reaction R01001. No gene is listed for this step.

[Further reactions]
N-Acetyl-L-citrulline => L-Citrulline. N-Acetyl-L-citrulline + H2O <=> Acetate + L-Citrulline (R09107, EC 3.5.1.16). Catalysed by acetylornithine deacetylase: argE.
L-Threonine => 2-Oxobutanoate. L-Threonine <=> 2-Oxobutanoate + Ammonia (R00996, EC 4.3.1.19). Catalysed by threonine dehydratase: ilvA (ABIS04_01945).
O-Phospho-L-homoserine => L-Threonine. O-Phospho-L-homoserine + H2O <=> L-Threonine + Orthophosphate (R01466, EC 4.2.3.1). Catalysed by threonine synthase: thrC (ABIS04_04975).
D-Fructose 1,6-bisphosphate <=> D-Glyceraldehyde 3-phosphate. D-Fructose 1,6-bisphosphate <=> Glycerone phosphate + D-Glyceraldehyde 3-phosphate (R01068, EC 4.1.2.13). Catalysed by fructose-bisphosphate aldolase, class II: fba (ABIS04_15480).
Prephenate => L-Arogenate. Oxaloacetate + L-Arogenate <=> L-Aspartate + Prephenate (R01731, EC 2.6.1.57). Catalysed by aromatic-amino-acid transaminase: ABIS04_09450.
L-Arogenate => L-Phenylalanine. L-Arogenate <=> L-Phenylalanine + H2O + CO2 (R00691, EC 4.2.1.51). Catalysed by chorismate mutase / prephenate dehydratase: ABIS04_04930.
D-Ribose 5-phosphate => 5-Phospho-alpha-D-ribose 1-diphosphate. ATP + D-Ribose 5-phosphate <=> AMP + 5-Phospho-alpha-D-ribose 1-diphosphate (R01049, EC 2.7.6.1). Catalysed by ribose-phosphate pyrophosphokinase: ABIS04_03875.
3-Methyl-2-oxobutanoic acid => alpha-Isopropylmalate. alpha-Isopropylmalate + CoA <=> Acetyl-CoA + 3-Methyl-2-oxobutanoic acid + H2O (R01213, EC 2.3.3.13). Catalysed by 2-isopropylmalate synthase: leuA (ABIS04_00525).
alpha-Isopropylmalate => (2R,3S)-3-Isopropylmalate. (2R,3S)-3-Isopropylmalate <=> alpha-Isopropylmalate (R10170, EC 4.2.1.33). Catalysed by 3-isopropylmalate/(R)-2-methylmalate dehydratase large subunit: leuC; 3-isopropylmalate/(R)-2-methylmalate dehydratase small subunit: leuD.
(2R,3S)-3-Isopropylmalate => 4-Methyl-2-oxopentanoate. (2R,3S)-3-Isopropylmalate + NAD+ <=> 4-Methyl-2-oxopentanoate + CO2 + NADH + H+ (R10052, EC 1.1.1.85). Catalysed by 3-isopropylmalate dehydrogenase: leuB.
L-Aspartate <=> Oxaloacetate. L-Aspartate + 2-Oxoglutarate <=> Oxaloacetate + L-Glutamate (R00355, EC 2.6.1.1). Catalysed by aspartate aminotransferase: ABIS04_08940.
L-Aspartate => L-Asparagine. ATP + L-Aspartate + L-Glutamine + H2O <=> AMP + Diphosphate + L-Asparagine + L-Glutamate (R00578, EC 6.3.5.4). Catalysed by asparagine synthase (glutamine-hydrolysing): asnB (ABIS04_07785).
L-Glutamate => L-Glutamine. ATP + L-Glutamate + Ammonia <=> ADP + Orthophosphate + L-Glutamine (R00253, EC 6.3.1.2). Catalysed by glutamine synthetase: glnA (ABIS04_01455), ABIS04_04460.
L-Glutamine => L-Glutamate. 2 L-Glutamate + NADP+ <=> L-Glutamine + 2-Oxoglutarate + NADPH + H+ (R00114, EC 1.4.1.13). Catalysed by glutamate synthase (NADPH) large chain: gltB (ABIS04_04740); glutamate synthase (NADPH) small chain: ABIS04_04735.
L-Threonine <=> Glycine. L-Threonine <=> Glycine + Acetaldehyde (R00751, EC 4.1.2.48). Catalysed by threonine aldolase: ltaE (ABIS04_05490).
Glycine <=> L-Serine. 5,10-Methylenetetrahydrofolate + Glycine + H2O <=> Tetrahydrofolate + L-Serine (R00945, EC 2.1.2.1). Catalysed by glycine hydroxymethyltransferase: glyA (ABIS04_14050).
L-Serine => Pyruvate. L-Serine <=> Pyruvate + Ammonia (R00220, EC 4.3.1.17, 4.3.1.19). Catalysed by L-serine dehydratase: ABIS04_11290; threonine dehydratase: ilvA.
2-Oxoglutarate <=> L-Glutamate. L-Alanine + 2-Oxoglutarate <=> Pyruvate + L-Glutamate (R00258, EC 2.6.1.2). Catalysed by alanine-synthesizing transaminase: ABIS04_09955.
(S)-1-Pyrroline-5-carboxylate => L-Proline. L-Proline + NAD+ <=> (S)-1-Pyrroline-5-carboxylate + NADH + H+ (R01248, EC 1.5.1.2). Catalysed by pyrroline-5-carboxylate reductase: proC.
O-Phospho-L-serine => L-Cysteine. O-Phospho-L-serine + Hydrogen sulfide <=> L-Cysteine + Orthophosphate (R07274, EC 2.5.1.47). Catalysed by cysteine synthase: cysK, ABIS04_10095.
L-Phenylalanine => L-Tyrosine. Tetrahydrobiopterin + L-Phenylalanine + Oxygen <=> Dihydrobiopterin + L-Tyrosine + H2O (R01795, EC 1.14.16.1). Catalysed by phenylalanine-4-hydroxylase: phhA (ABIS04_12450).
L-Histidinol => L-Histidine. L-Histidinol + 2 NAD+ + H2O <=> L-Histidine + 2 NADH + 2 H+ (R01158, EC 1.1.1.23). Catalysed by histidinol dehydrogenase: hisD.
L-Leucine <=> 4-Methyl-2-oxopentanoate. L-Leucine + 2-Oxoglutarate <=> 4-Methyl-2-oxopentanoate + L-Glutamate (R01090, EC 2.6.1.42). Catalysed by branched-chain amino acid aminotransferase: ABIS04_01890.

[Modules complete in this genome]
Valine/isoleucine biosynthesis, pyruvate => valine / 2-oxobutanoate => isoleucine (M00019)
Serine biosynthesis, glycerate-3P => serine (M00020)
Cysteine biosynthesis, serine => cysteine (M00021)
Shikimate pathway, phosphoenolpyruvate + erythrose-4P => chorismate (M00022)
Tryptophan biosynthesis, chorismate => tryptophan (M00023)
Phenylalanine biosynthesis, chorismate => phenylpyruvate => phenylalanine (M00024)
Tyrosine biosynthesis, chorismate => HPP => tyrosine (M00025)
Histidine biosynthesis, PRPP => histidine (M00026)
Ornithine biosynthesis, glutamate => ornithine (M00028)
Citrate cycle, first carbon oxidation, oxaloacetate => 2-oxoglutarate (M00010)
Glycolysis, core module involving three-carbon compounds (M00002)
PRPP biosynthesis, ribose-5P => PRPP (M00005)
Pentose phosphate pathway, non-oxidative phase, fructose-6P => ribose-5P (M00007)
Proline biosynthesis, glutamate => proline (M00015)
Lysine biosynthesis, succinyl-DAP pathway, aspartate => lysine (M00016)
Methionine biosynthesis, aspartate => homoserine => methionine (M00017)
Threonine biosynthesis, aspartate => homoserine => threonine (M00018)
Isoleucine biosynthesis, threonine => 2-oxobutanoate => isoleucine (M00570)
Leucine biosynthesis, 2-oxoisovalerate => 2-oxoisocaproate (M00432)
Arginine biosynthesis, ornithine => arginine (M00844)
